Reactions with no subsystem in Lactobacillus crispatus (part 2 of 2)
Subsystem of Lactobacillus crispatus strain UMNLC13 (Tjmoutinho/Lactobacillus), a genome-scale metabolic model of Lactobacillus crispatus. It holds 251 reactions and 180 genes.

125. Biuret amidohydrolase (rxn03848_c), EC 3.5.1.84
   H2O + H+ + Biuret <=> CO2 + NH3 + Urea  (cytosol)
   Genes: 47770__SBML_DOTMSBML_DOT__peg_._1753 or 47770__SBML_DOTMSBML_DOT__peg_._387

126. Undecaprenyl-diphospho-N-acetylmuramoyl-(N-acetylglucosamine)- (rxn03406_c), EC 6.3.1.2
   ATP + NH3 + Undecaprenyl-diphospho-N-acetylmuramoyl-(N-acetylglucosamine)-L-alanyl-D-glutamyl-L-lysyl-D-alanyl-D-alanine => ADP + Phosphate + H+ + Undecaprenyl-diphospho-N-acetylmuramoyl-(N-acetylglucosamine)-L-alanyl-D-glutaminyl-L-lysyl-D-alanyl-D-alanine  (cytosol)
   Genes: 47770__SBML_DOTMSBML_DOT__peg_._938

127. guanylate kinase (GMP:dATP) (rxn09562_c)
   H+ + dATP + GMP <=> GDP + dADP  (cytosol)
   Genes: 47770__SBML_DOTMSBML_DOT__peg_._776

128. rxn03282 (rxn03282_c), EC 1.1.1.1
   NAD + 5beta-Cholestane-3alpha,7alpha,26-triol <=> NADH + H+ + 3alpha,7alpha-Dihydroxy-5beta-cholestan-26-al  (cytosol)
   Genes: 47770__SBML_DOTMSBML_DOT__peg_._158

129. Isomaltose 6-alpha-D-glucanohydrolase (rxn01259_c), EC 3.2.1.10
   H2O + Brachiose => 2 D-Glucose  (cytosol)
   Genes: 47770__SBML_DOTMSBML_DOT__peg_._190

130. RNA transcription (rxn13784_c)
   => RNA transcription  (cytosol)
   Genes: 47770__SBML_DOTMSBML_DOT__peg_._1081 and 47770__SBML_DOTMSBML_DOT__peg_._286 and 47770__SBML_DOTMSBML_DOT__peg_._287 and 47770__SBML_DOTMSBML_DOT__peg_._441 and 47770__SBML_DOTMSBML_DOT__peg_._592 and 47770__SBML_DOTMSBML_DOT__peg_._624 and 47770__SBML_DOTMSBML_DOT__peg_._625 and 47770__SBML_DOTMSBML_DOT__peg_._709 and 47770__SBML_DOTMSBML_DOT__peg_._753

131. CDP-diacylglycerol synthetase (n-C12:0) (rxn08306_c), EC 2.7.7.41
   CTP + 1,2-didodecanoyl-sn-glycerol 3-phosphate <=> PPi + H+ + CDP-1,2-didodecanoylglycerol  (cytosol)
   Genes: 47770__SBML_DOTMSBML_DOT__peg_._714

132. alpha-D-Hexose 1-phosphate 1,6-phosphomutase (rxn02379_c), EC 5.4.2.2
   alpha-D-Hexose 1-phosphate <=> alpha-D-Hexose 6-phosphate  (cytosol)
   Genes: 47770__SBML_DOTMSBML_DOT__peg_._193

133. formaldehyde:NAD+ oxidoreductase (mycothiol-formylating) (rxn03618_c), EC 1.2.1.-, 1.2.1.66
   NAD + Formaldehyde + Mycothiol <=> NADH + H+ + S-Formylmycothiol  (cytosol)
   Genes: 47770__SBML_DOTMSBML_DOT__peg_._1558

134. Acetyl-CoA:maltose O-acetyltransferase (rxn01133_c), EC 2.3.1.79
   Acetyl-CoA + Maltose => CoA + Acetyl-maltose  (cytosol)
   Genes: 47770__SBML_DOTMSBML_DOT__peg_._2053

135. aminopeptidase (rxn12643_c), EC 3.4.13.18
   H2O + Ala-Leu => L-Alanine + L-Leucine  (cytosol)
   Genes: 47770__SBML_DOTMSBML_DOT__peg_._1422 or 47770__SBML_DOTMSBML_DOT__peg_._787

136. isotetradecanoyl-lipoteichoic acid synthesis (n=24), linked, unsubstituted (rxn10294_c), EC 2.7.8.12
   24 CDPglycerol + Diglucosyl-1,2 diisotetradecanoylglycerol <=> 24 CMP + 24 H+ + Isotetradecanoyllipoteichoic acid (n=24), linked, unsubstituted  (cytosol)
   Genes: 47770__SBML_DOTMSBML_DOT__peg_._1321

137. isotetradecanoyl-lipoteichoic acid synthesis (n=24), unlinked, D-alanine substituted (rxn10321_c)
   24 ATP + 24 D-Alanine + Isotetradecanoyllipoteichoic acid (n=24), linked, unsubstituted => 24 PPi + 24 AMP + 48 H+ + Isotetradecanoyllipoteichoic acid (n=24), linked, D-alanine substituted  (cytosol)
   Genes: 47770__SBML_DOTMSBML_DOT__peg_._10

138. isotetradecanoyl-lipoteichoic acid synthesis (n=24), linked, glucose substituted (rxn10303_c), EC 2.4.1.52
   24 UDP-glucose + Isotetradecanoyllipoteichoic acid (n=24), linked, unsubstituted <=> 24 UDP + Isotetradecanoyllipoteichoic acid (n=24), linked, glucose substituted  (cytosol)
   Genes: 47770__SBML_DOTMSBML_DOT__peg_._1317

139. Secondary_alcohol:NAD+ oxidoreductase (rxn05872_c), EC 1.1.1.1
   NAD + Secondary alcohol <=> NADH + H+ + Ketone  (cytosol)
   Genes: 47770__SBML_DOTMSBML_DOT__peg_._158

140. Protein biosynthesis (rxn13782_c)
   => Protein biosynthesis  (cytosol)
   Genes: (47770__SBML_DOTMSBML_DOT__peg_._338 or 47770__SBML_DOTMSBML_DOT__peg_._605) and 47770__SBML_DOTMSBML_DOT__peg_._1083 and 47770__SBML_DOTMSBML_DOT__peg_._1084 and 47770__SBML_DOTMSBML_DOT__peg_._1092 and 47770__SBML_DOTMSBML_DOT__peg_._1159 and 47770__SBML_DOTMSBML_DOT__peg_._1175 and 47770__SBML_DOTMSBML_DOT__peg_._1179 and 47770__SBML_DOTMSBML_DOT__peg_._1221 and 47770__SBML_DOTMSBML_DOT__peg_._1233 and 47770__SBML_DOTMSBML_DOT__peg_._1237 and 47770__SBML_DOTMSBML_DOT__peg_._1329 and 47770__SBML_DOTMSBML_DOT__peg_._1330 and 47770__SBML_DOTMSBML_DOT__peg_._1331 and 47770__SBML_DOTMSBML_DOT__peg_._1469 and 47770__SBML_DOTMSBML_DOT__peg_._1479 and 47770__SBML_DOTMSBML_DOT__peg_._1489 and 47770__SBML_DOTMSBML_DOT__peg_._1490 and 47770__SBML_DOTMSBML_DOT__peg_._1514 and 47770__SBML_DOTMSBML_DOT__peg_._1537 and 47770__SBML_DOTMSBML_DOT__peg_._1648 and 47770__SBML_DOTMSBML_DOT__peg_._1721 and 47770__SBML_DOTMSBML_DOT__peg_._1722 and 47770__SBML_DOTMSBML_DOT__peg_._1797 and 47770__SBML_DOTMSBML_DOT__peg_._1896 and 47770__SBML_DOTMSBML_DOT__peg_._376 and 47770__SBML_DOTMSBML_DOT__peg_._377 and 47770__SBML_DOTMSBML_DOT__peg_._413 and 47770__SBML_DOTMSBML_DOT__peg_._428 and 47770__SBML_DOTMSBML_DOT__peg_._430 and 47770__SBML_DOTMSBML_DOT__peg_._432 and 47770__SBML_DOTMSBML_DOT__peg_._440 and 47770__SBML_DOTMSBML_DOT__peg_._492 and 47770__SBML_DOTMSBML_DOT__peg_._546 and 47770__SBML_DOTMSBML_DOT__peg_._585 and 47770__SBML_DOTMSBML_DOT__peg_._586 and 47770__SBML_DOTMSBML_DOT__peg_._591 and 47770__SBML_DOTMSBML_DOT__peg_._593 and 47770__SBML_DOTMSBML_DOT__peg_._594 and 47770__SBML_DOTMSBML_DOT__peg_._595 and 47770__SBML_DOTMSBML_DOT__peg_._599 and 47770__SBML_DOTMSBML_DOT__peg_._600 and 47770__SBML_DOTMSBML_DOT__peg_._601 and 47770__SBML_DOTMSBML_DOT__peg_._602 and 47770__SBML_DOTMSBML_DOT__peg_._603 and 47770__SBML_DOTMSBML_DOT__peg_._604 and 47770__SBML_DOTMSBML_DOT__peg_._606 and 47770__SBML_DOTMSBML_DOT__peg_._607 and 47770__SBML_DOTMSBML_DOT__peg_._608 and 47770__SBML_DOTMSBML_DOT__peg_._609 and 47770__SBML_DOTMSBML_DOT__peg_._610 and 47770__SBML_DOTMSBML_DOT__peg_._611 and 47770__SBML_DOTMSBML_DOT__peg_._612 and 47770__SBML_DOTMSBML_DOT__peg_._613 and 47770__SBML_DOTMSBML_DOT__peg_._614 and 47770__SBML_DOTMSBML_DOT__peg_._615 and 47770__SBML_DOTMSBML_DOT__peg_._616 and 47770__SBML_DOTMSBML_DOT__peg_._617 and 47770__SBML_DOTMSBML_DOT__peg_._618 and 47770__SBML_DOTMSBML_DOT__peg_._619 and 47770__SBML_DOTMSBML_DOT__peg_._621 and 47770__SBML_DOTMSBML_DOT__peg_._622 and 47770__SBML_DOTMSBML_DOT__peg_._719 and 47770__SBML_DOTMSBML_DOT__peg_._740 and 47770__SBML_DOTMSBML_DOT__peg_._743 and 47770__SBML_DOTMSBML_DOT__peg_._765 and 47770__SBML_DOTMSBML_DOT__peg_._773 and 47770__SBML_DOTMSBML_DOT__peg_._788 and 47770__SBML_DOTMSBML_DOT__peg_._789 and 47770__SBML_DOTMSBML_DOT__peg_._844 and 47770__SBML_DOTMSBML_DOT__peg_._851 and 47770__SBML_DOTMSBML_DOT__peg_._905 and 47770__SBML_DOTMSBML_DOT__peg_._906 and 47770__SBML_DOTMSBML_DOT__peg_._931 and 47770__SBML_DOTMSBML_DOT__peg_._995 and 47770__SBML_DOTMSBML_DOT__peg_._996

141. CDP-diacylglycerol synthetase (n-C16:1) (rxn08310_c), EC 2.7.7.41
   CTP + 1,2-dihexadec-9-enoyl-sn-glycerol 3-phosphate <=> PPi + H+ + CDP-1,2-dihexadec-9-enoylglycerol  (cytosol)
   Genes: 47770__SBML_DOTMSBML_DOT__peg_._714

142. anteisopentadecanoyl-phosphatidate cytidylyltransferase (rxn10224_c), EC 2.7.7.41
   CTP + 1,2-dianteisopentadecanoyl-sn-glycerol 3-phosphate <=> PPi + H+ + CDP-1,2-dianteisopentadecanoylglycerol  (cytosol)
   Genes: 47770__SBML_DOTMSBML_DOT__peg_._714

143. Maltodextrin glucosidase (dextrin) (rxn09989_c)
   5 H2O + Dextrin => 6 D-Glucose  (cytosol)
   Genes: 47770__SBML_DOTMSBML_DOT__peg_._190

144. UDPglucosamine 4-epimerase (rxn02737_c), EC 5.1.3.16
   UDP-glucosamine <=> UDP-galactosamine  (cytosol)
   Genes: 47770__SBML_DOTMSBML_DOT__peg_._1009

145. Arbutin 6-phosphate glucohydrolase (rxn08025_c), EC 3.2.1.86
   H2O + Arbutin-6P <=> D-glucose-6-phosphate + Quinol  (cytosol)
   Genes: 47770__SBML_DOTMSBML_DOT__peg_._1272 or 47770__SBML_DOTMSBML_DOT__peg_._29 or 47770__SBML_DOTMSBML_DOT__peg_._30 or 47770__SBML_DOTMSBML_DOT__peg_._334 or 47770__SBML_DOTMSBML_DOT__peg_._36 or 47770__SBML_DOTMSBML_DOT__peg_._873

146. 6-phospho-beta-glucosidase (rxn09992_c)
   H2O + Salicin-6P => D-glucose-6-phosphate + Saligenin  (cytosol)
   Genes: 47770__SBML_DOTMSBML_DOT__peg_._1272 or 47770__SBML_DOTMSBML_DOT__peg_._29 or 47770__SBML_DOTMSBML_DOT__peg_._30 or 47770__SBML_DOTMSBML_DOT__peg_._334 or 47770__SBML_DOTMSBML_DOT__peg_._36 or 47770__SBML_DOTMSBML_DOT__peg_._873

147. citrate oxaloacetate-lyase (forming acetate from the pro-S carboxymethyl group of citrate) (rxn00265_c), EC 4.1.3.6
   Citrate <=> Acetate + Oxaloacetate  (cytosol)
   Genes: 47770__SBML_DOTMSBML_DOT__peg_._953 or 47770__SBML_DOTMSBML_DOT__peg_._952 or 47770__SBML_DOTMSBML_DOT__peg_._954

148. ATP:erythritol 4-phosphotransferase (rxn01754_c), EC 2.7.1.27
   ATP + Phycite <=> ADP + D-Erythritol 4-phosphate  (cytosol)
   Genes: 47770__SBML_DOTMSBML_DOT__peg_._185

149. rxn04132 (rxn04132_c)
   H2O + 5-Hydroxyisourate => CO2 + H+ + (R)-Allantoin  (cytosol)

150. L-Lactate dehydrogenase (menaquinone) (rxn08793_c), EC 1.1.2.3
   L-Lactate + Menaquinone 8 => Pyruvate + Menaquinol 8  (cytosol)
   Genes: 47770__SBML_DOTMSBML_DOT__peg_._1227 or 47770__SBML_DOTMSBML_DOT__peg_._908 or 47770__SBML_DOTMSBML_DOT__peg_._960

151. anteisopentadecanoyl-lipoteichoic acid synthesis (n=24), linked, unsubstituted (rxn10296_c), EC 2.7.8.12
   24 CDPglycerol + Diglucosyl-1,2 dianteisopentadecanoylglycerol <=> 24 CMP + 24 H+ + Anteisopentadecanoyllipoteichoic acid (n=24), linked, unsubstituted  (cytosol)
   Genes: 47770__SBML_DOTMSBML_DOT__peg_._1321

152. anteisopentadecanoyl-lipoteichoic acid synthesis (n=24), linked, glucose substituted (rxn10305_c), EC 2.4.1.52
   24 UDP-glucose + Anteisopentadecanoyllipoteichoic acid (n=24), linked, unsubstituted <=> 24 UDP + Anteisopentadecanoyllipoteichoic acid (n=24), linked, glucose substituted  (cytosol)
   Genes: 47770__SBML_DOTMSBML_DOT__peg_._1317

153. anteisopentadecanoyl-lipoteichoic acid synthesis (n=24), unlinked, D-alanine substituted (rxn10323_c)
   24 ATP + 24 D-Alanine + Anteisopentadecanoyllipoteichoic acid (n=24), linked, unsubstituted => 24 PPi + 24 AMP + 47 H+ + Anteisopentadecanoyllipoteichoic acid (n=24), linked, D-alanine substituted  (cytosol)
   Genes: 47770__SBML_DOTMSBML_DOT__peg_._10

154. ATP:protein-L-histidine N(pi)-phosphotransferase (rxn06197_c), EC 2.7.13.1
   ATP + Protein histidine <=> ADP + H+ + Protein N-pros-phosphohistidine  (cytosol)
   Genes: 47770__SBML_DOTMSBML_DOT__peg_._1688 or 47770__SBML_DOTMSBML_DOT__peg_._188 or 47770__SBML_DOTMSBML_DOT__peg_._349

155. CDP-diacylglycerol synthetase (n-C18:1) (rxn08312_c), EC 2.7.7.41
   CTP + 1,2-dioctadec-11-enoyl-sn-glycerol 3-phosphate <=> PPi + H+ + CDP-1,2-dioctadec-11-enoylglycerol  (cytosol)
   Genes: 47770__SBML_DOTMSBML_DOT__peg_._714

156. rxn06750 (rxn06750_c), EC 2.4.99.8
   CMP-N-acetylneuraminate + GM2 <=> CMP + H+ + GD2  (cytosol)
   Genes: 47770__SBML_DOTMSBML_DOT__peg_._780

157. malonate carboxy-lyase (biotin-independent/biotin-dependent) (rxn12206_c), EC 4.1.1.88, 4.1.1.89
   H+ + Malonate => CO2 + Acetate  (cytosol)
   Genes: 47770__SBML_DOTMSBML_DOT__peg_._866 and 47770__SBML_DOTMSBML_DOT__peg_._868 and 47770__SBML_DOTMSBML_DOT__peg_._868

158. CDP-diacylglycerol synthetase (n-C16:0) (rxn08309_c), EC 2.7.7.41
   CTP + 1,2-dihexadecanoyl-sn-glycerol 3-phosphate <=> PPi + H+ + CDP-1,2-dihexadecanoylglycerol  (cytosol)
   Genes: 47770__SBML_DOTMSBML_DOT__peg_._714

159. [Protein]-L-serine epimerase (rxn06870_c), EC 5.1.1.16
   Protein serine <=> [Protein]-D-serine  (cytosol)
   Genes: 47770__SBML_DOTMSBML_DOT__peg_._1888

160. ADP:D-ribose-5-phosphate adenylyltransferase (rxn00773_c), EC 2.7.7.35
   ADP + ribose-5-phosphate <=> Phosphate + ADPribose  (cytosol)
   Genes: 47770__SBML_DOTMSBML_DOT__peg_._1315

161. isopentadecanoyl-lipoteichoic acid synthesis (n=24), linked, unsubstituted (rxn10295_c), EC 2.7.8.12
   24 CDPglycerol + Diglucosyl-1,2 diisopentadecanoylglycerol <=> 24 CMP + 24 H+ + Isopentadecanoyllipoteichoic acid (n=24), linked, unsubstituted  (cytosol)
   Genes: 47770__SBML_DOTMSBML_DOT__peg_._1321

162. isopentadecanoyl-lipoteichoic acid synthesis (n=24), linked, glucose substituted (rxn10304_c), EC 2.4.1.52
   24 UDP-glucose + Isopentadecanoyllipoteichoic acid (n=24), linked, unsubstituted <=> 24 UDP + Isopentadecanoyllipoteichoic acid (n=24), linked, glucose substituted  (cytosol)
   Genes: 47770__SBML_DOTMSBML_DOT__peg_._1317

163. isopentadecanoyl-lipoteichoic acid synthesis (n=24), unlinked, D-alanine substituted (rxn10322_c)
   24 ATP + 24 D-Alanine + Isopentadecanoyllipoteichoic acid (n=24), linked, unsubstituted => 24 PPi + 24 AMP + 48 H+ + Isopentadecanoyllipoteichoic acid (n=24), linked, D-alanine substituted  (cytosol)
   Genes: 47770__SBML_DOTMSBML_DOT__peg_._10

164. CMP-N-acetylneuraminate:alpha-N-acetylneuraminyl-2,3-beta-D-galactoside alpha-2,8-N-acetylneuraminyltransferase (rxn06728_c), EC 2.4.99.8
   CMP-N-acetylneuraminate + alpha-N-Acetylneuraminyl-2,3-beta-D-galactosyl-R <=> CMP + H+ + alpha-N-Acetylneuraminyl-2,8-alpha-N-acetylneuraminyl-2,3-beta-D- galactosyl-R  (cytosol)
   Genes: 47770__SBML_DOTMSBML_DOT__peg_._780

165. Lysolecithin 2,3-acylmutase (rxn02391_c), EC 5.4.1.1
   3-Lysolecithin <=> 2-Lysolecithin  (cytosol)
   Genes: 47770__SBML_DOTMSBML_DOT__peg_._326

166. isopentadecanoyl-phosphatidate cytidylyltransferase (rxn10223_c), EC 2.7.7.41
   CTP + 1,2-diisopentadecanoyl-sn-glycerol 3-phosphate <=> PPi + H+ + CDP-1,2-diisopentadecanoylglycerol  (cytosol)
   Genes: 47770__SBML_DOTMSBML_DOT__peg_._714

167. Dihydrolipoamide:NAD+ oxidoreductase (rxn01241_c), EC 1.8.1.4
   NAD + Dihydrolipoamide <=> NADH + H+ + Lipoamide  (cytosol)
   Genes: 47770__SBML_DOTMSBML_DOT__peg_._808

168. 6-phospho-beta-D-glucosyl-(1->4)-D-glucose 6-phosphoglucohydrolase (rxn00608_c), EC 3.2.1.86
   H2O + cellobiose 6-phoshate => D-Glucose + D-glucose-6-phosphate  (cytosol)
   Genes: (47770__SBML_DOTMSBML_DOT__peg_._1272 or 47770__SBML_DOTMSBML_DOT__peg_._29 or 47770__SBML_DOTMSBML_DOT__peg_._30 or 47770__SBML_DOTMSBML_DOT__peg_._334 or 47770__SBML_DOTMSBML_DOT__peg_._36 or 47770__SBML_DOTMSBML_DOT__peg_._873) or (47770__SBML_DOTMSBML_DOT__peg_._1272 or 47770__SBML_DOTMSBML_DOT__peg_._29 or 47770__SBML_DOTMSBML_DOT__peg_._30 or 47770__SBML_DOTMSBML_DOT__peg_._334 or 47770__SBML_DOTMSBML_DOT__peg_._36 or 47770__SBML_DOTMSBML_DOT__peg_._873)

169. myristoyl-lipoteichoic acid synthesis (n=24), linked, unsubstituted (rxn10290_c), EC 2.7.8.12
   24 CDPglycerol + Diglucosyl-1,2 dimyristoylglycerol <=> 24 CMP + 24 H+ + Myristoyllipoteichoic acid (n=24), linked, unsubstituted  (cytosol)
   Genes: 47770__SBML_DOTMSBML_DOT__peg_._1321

170. myristoyl-lipoteichoic acid synthesis (n=24), unlinked, D-alanine substituted (rxn10317_c)
   24 ATP + 24 D-Alanine + Myristoyllipoteichoic acid (n=24), linked, unsubstituted => 24 PPi + 24 AMP + 50 H+ + Myristoyllipoteichoic acid (n=24), linked, D-alanine substituted  (cytosol)
   Genes: 47770__SBML_DOTMSBML_DOT__peg_._10

171. myristoyl-lipoteichoic acid synthesis (n=24), linked, glucose substituted (rxn10299_c), EC 2.4.1.52
   24 UDP-glucose + Myristoyllipoteichoic acid (n=24), linked, unsubstituted <=> 24 UDP + Myristoyllipoteichoic acid (n=24), linked, glucose substituted  (cytosol)
   Genes: 47770__SBML_DOTMSBML_DOT__peg_._1317

172. Undecaprenyl-diphospho-N-acetylmuramoyl-(N-acetylglucosamine)- (rxn03409_c), EC 6.3.1.2
   ATP + NH3 + Undecaprenyl-diphospho-N-acetylmuramoyl--N-acetylglucosamine-L-ala-D-glu-meso-2-6-diaminopimeloyl-D-ala-D-ala => ADP + Phosphate + H+ + Undecaprenyl-diphospho-N-acetylmuramoyl-(N-acetylglucosamine)-L-alanyl-D-glutaminyl-meso-2,6-diaminopimeloyl-D-alanyl-D-alanine  (cytosol)
   Genes: 47770__SBML_DOTMSBML_DOT__peg_._938

173. CDP-glycerol:poly(glycerophosphate) glycerophosphotransferase (rxn10192_c), EC 2.7.8.12
   45 CDPglycerol + N-Acetyl-beta-D-mannosaminyl-1,4-N-acetyl-D- glucosaminyldiphosphoundecaprenol <=> 45 CMP + 45 H+ + Prenol-45n teichoic acid  (cytosol)
   Genes: 47770__SBML_DOTMSBML_DOT__peg_._1321 and 47770__SBML_DOTMSBML_DOT__peg_._1321

174. Poly(glycerol-phosphate) alpha-glucosyltransferase (rxn10193_c), EC 2.4.1.52
   45 UDP-glucose + Prenol-45n teichoic acid <=> 45 UDP + Prenol-45n teichoic acid-glucose substituted  (cytosol)
   Genes: 47770__SBML_DOTMSBML_DOT__peg_._1317

175. D-alanine-poly(phosphoribitol) ligase (rxn10191_c), EC 6.1.1.13
   45 ATP + 45 D-Alanine + Prenol-45n teichoic acid => 45 PPi + 45 AMP + 90 H+ + Prenol-45n teichoic acid-alanine substituted  (cytosol)
   Genes: 47770__SBML_DOTMSBML_DOT__peg_._10 and 47770__SBML_DOTMSBML_DOT__peg_._7 and 47770__SBML_DOTMSBML_DOT__peg_._8

176. adenylate kinase (Inorganic triphosphate) (rxn10052_c)
   AMP + Triphosphate <=> ADP + PPi  (cytosol)
   Genes: 47770__SBML_DOTMSBML_DOT__peg_._597

177. rxn04133 (rxn04133_c)
   H2O + 5-Hydroxyisourate => CO2 + H+ + Allantoin  (cytosol)

178. palmitoyl-lipoteichoic acid synthesis (n=24), linked, unsubstituted (rxn10289_c), EC 2.7.8.12
   24 CDPglycerol + Diglucosyl-1,2 dipalmitoylglycerol <=> 24 CMP + 24 H+ + Palmitoyllipoteichoic acid (n=24), linked, unsubstituted  (cytosol)
   Genes: 47770__SBML_DOTMSBML_DOT__peg_._1321

179. palmitoyl-lipoteichoic acid synthesis (n=24), linked, glucose substituted (rxn10298_c), EC 2.4.1.52
   24 UDP-glucose + Palmitoyllipoteichoic acid (n=24), linked, unsubstituted <=> 24 UDP + Palmitoyllipoteichoic acid (n=24), linked, glucose substituted  (cytosol)
   Genes: 47770__SBML_DOTMSBML_DOT__peg_._1317

180. palmitoyl-lipoteichoic acid synthesis (n=24), unlinked, D-alanine substituted (rxn10316_c)
   24 ATP + 24 D-Alanine + Palmitoyllipoteichoic acid (n=24), linked, unsubstituted => 24 PPi + 24 AMP + 48 H+ + Palmitoyllipoteichoic acid (n=24), linked, D-alanine substituted  (cytosol)
   Genes: 47770__SBML_DOTMSBML_DOT__peg_._10

181. hydrogen peroxide reductase (thioredoxin) (rxn09296_c), EC 1.11.1.-
   H2O2 + trdrd => 2 H2O + trdox  (cytosol)
   Genes: Thioredoxin

182. CDP-diacylglycerol synthetase (n-C14:0) (rxn08307_c), EC 2.7.7.41
   CTP + 1,2-ditetradecanoyl-sn-glycerol 3-phosphate <=> PPi + H+ + CDP-1,2-ditetradecanoylglycerol  (cytosol)
   Genes: 47770__SBML_DOTMSBML_DOT__peg_._714

183. 2-octaprenyl-6-methoxyphenol hydroxylase (rxn12224_c)
   O2 + 2-Octaprenyl-6-methoxyphenol => H2O + 2-Octaprenyl-6-methoxy-1,4-benzoquinone  (cytosol)

184. precorrin-5 C1-methyltransferase (rxn04049_c), EC 2.1.1.-
   S-Adenosyl-homocysteine + H+ + Acetaldehyde + Cobalt-precorrin 6 => H2O + S-Adenosyl-L-methionine + Cobalt-precorrin 5  (cytosol)

185. Lysophospholipase L1 (2-acylglycerophosphoglycerol, n-C18:0) (periplasm) (rxn08815_c), EC 3.1.1.5
   H+ + ocdca + Glycerophosphoglycerol => H2O + 1-Acyl-sn-glycero-3-phosphoglycerol octadecanoyl  (cytosol)

186. Phospholipase A2 (phosphatidylglycerol, n-C18:0) (periplasm) (rxn09163_c), EC 3.1.1.4
   H+ + ocdca + 1-Acyl-sn-glycero-3-phosphoglycerol octadecanoyl => H2O + Phosphatidylglycerol dioctadecanoyl  (cytosol)

187. stearoyl-cardiolipin synthase (rxn10336_c)
   2 Phosphatidylglycerol dioctadecanoyl => Glycerol + Stearoylcardiolipin (B. subtilis)  (cytosol)

188. precorrin-6Y C5,15-methyltransferase (decarboxylating) (rxn04051_c), EC 2.1.1.132
   CO2 + 2 S-Adenosyl-homocysteine + H+ + Cobalt-precorrin 8 => 2 S-Adenosyl-L-methionine + Cobalt-precorrin 6B  (cytosol)

189. cob(II)yrinic acid a,c-diamide reductase (rxn10482_c)
   NAD + H+ + 2 Cob(I)yrinate diamide => NADH + 2 Cob(II)yrinate diamide  (cytosol)

190. Cobalt-precorrin-2 C(20)-methyltransferase (rxn04046_c), EC 2.1.1.151
   S-Adenosyl-homocysteine + Cobalt-precorrin 3 => S-Adenosyl-L-methionine + 2 H+ + Cobalt-precorrin 2  (cytosol)

191. Lysophospholipase L2 (2-acylglycerophosphoethanolamine, n-C18:0) (rxn08843_c), EC 3.1.1.5
   H+ + Glycerophosphoethanolamine + ocdca => H2O + 2-Acyl-sn-glycero-3-phosphoethanolamine (n-C18:0)  (cytosol)

192. Phospholipase A1 (phosphatidylethanolamine, n-C18:0) (periplasm) (rxn09135_c), EC 3.1.1.32
   H+ + ocdca + 2-Acyl-sn-glycero-3-phosphoethanolamine (n-C18:0) => H2O + phosphatidylethanolamine dioctadecanoyl  (cytosol)

193. 2-octaprenylphenol hydroxylase (rxn12225_c)
   O2 + 2 2-Octaprenylphenol => 2 2-Octaprenyl-6-hydroxyphenol  (cytosol)

194. S-adenosylmethione:2-demthylmenaquinone methyltransferase (menaquinone 7) (rxn13661_c)
   S-Adenosyl-homocysteine + H+ + Menaquinone 7 => S-Adenosyl-L-methionine + 2dmmq7  (cytosol)

195. 1,4-dihydroxy-2-naphthoate octaprenyltransferase (rxn05267_c)
   NADH + CO2 + PPi + H+ + 2dmmq7 => NAD + 1-4-Dihydroxy-2-naphthoate + all-trans-Heptaprenyl diphosphate  (cytosol)

196. rxn12008 (rxn12008_c), EC 2.5.1.-
   Isopentenyldiphosphate + all-trans-Heptaprenyl diphosphate => PPi + H+ + Farnesylfarnesylgeraniol  (cytosol)

197. trans-hexaprenyltranstransferase (rxn03891_c), EC 2.5.1.-, 2.5.1.30
   Isopentenyldiphosphate + all-trans-Hexaprenyl diphosphate => PPi + H+ + all-trans-Heptaprenyl diphosphate  (cytosol)

198. TECA4S (rxn10197_c)
   H2O + 30 UDP-glucose + 30 UDP-N-acetyl-D-galactosamine => 30 UDP + 30 H+ + 30 UMP + tcam  (cytosol)

199. 10-methyl-trans-dodec-2-enoyl-ACP:NADP+ oxidoreductase (A-specific) (rxn05374_c), EC 1.3.1.0
   NADPH + H+ + 10-methyl-trans-dodec-2-enoyl-ACP => NADP + 10-methyl-dodecanoyl-ACP  (cytosol)

200. 10-methyl-dodecanoyl-ACP:malonyl-[acyl-carrier-protein] C-acyltransferase (decarboxylating) (rxn05375_c), EC 2.3.1.0
   Malonyl-acyl-carrierprotein- + 10-methyl-dodecanoyl-ACP => CO2 + ACP + 12-methyl-3-oxo-tetra-decanoyl-ACP  (cytosol)

201. 3-methylbutanoyl-CoA:[acyl-carrier-protein] transferase (rxn05383_c), EC 2.3.1.0
   Isovaleryl-CoA + ACP => CoA + H+ + isovaleryl-ACP  (cytosol)

202. 3-methylbutanoyl-ACP:malonyl-[acyl-carrier-protein] C-acyltransferase (decarboxylating) (rxn05384_c), EC 2.3.1.0
   Malonyl-acyl-carrierprotein- + isovaleryl-ACP => CO2 + ACP + 5-methyl-3-oxo-hexanoyl-ACP  (cytosol)

203. Fatty acid biosynthesis (n-C18:0) (rxn10954_c)
   8 H2O + 16 NADP + 7 CO2 + 7 ACP + Octadecanoyl-ACP => 16 NADPH + 15 H+ + Acetoacetyl-ACP + 7 Malonyl-acyl-carrierprotein-  (cytosol)

204. 11-methyl-dodecanoyl-ACP:malonyl-[acyl-carrier-protein] C-acyltransferase (decarboxylating) (rxn05400_c), EC 2.3.1.0
   Malonyl-acyl-carrierprotein- + 11-methyl-dodecanoyl-ACP => CO2 + ACP + 13-methyl-3-oxo-tetra-decanoyl-ACP  (cytosol)

205. 2-methylbutanoyl-CoA:[acyl-carrier-protein] transferase (rxn05358_c), EC 2.3.1.0
   2-Methylbutyryl-CoA + ACP => CoA + H+ + 2-methylbutyryl-ACP  (cytosol)

206. 4-methyl-3-oxo-hexanoyl-ACP:malonyl-[acyl-carrier-protein] C-acyltransferase (decarboxylating) (rxn05359_c), EC 2.3.1.0
   Malonyl-acyl-carrierprotein- + 2-methylbutyryl-ACP => CO2 + ACP + 4-methyl-3-oxo-hexanoyl-ACP  (cytosol)

207. 4-methyl-3-oxo-hexanoyl-ACP:NADP+ oxidoreductase (rxn05360_c), EC 1.1.1.0
   NADPH + H+ + 4-methyl-3-oxo-hexanoyl-ACP => NADP + 4-methyl-3-hydroxy-hexanoyl-ACP  (cytosol)

208. 4-methyl-3-hydroxy-hexanoyl-ACP hydro-lyase (rxn05361_c), EC 4.2.1.0
   4-methyl-3-hydroxy-hexanoyl-ACP => H2O + 4-methyl-trans-hex-2-enoyl-ACP  (cytosol)

209. 4-methyl-trans-hex-2-enoyl-ACP:NADP+ oxidoreductase (A-specific) (rxn05362_c), EC 1.3.1.0
   NADPH + H+ + 4-methyl-trans-hex-2-enoyl-ACP => NADP + 4-methyl-hexanoyl-ACP  (cytosol)

210. 4-methyl-hexanoyl-ACP:malonyl-[acyl-carrier-protein] C-acyltransferase (decarboxylating) (rxn05363_c), EC 2.3.1.0
   Malonyl-acyl-carrierprotein- + 4-methyl-hexanoyl-ACP => CO2 + ACP + 6-methyl-3-oxo-octanoyl-ACP  (cytosol)

211. 6-methyl-3-oxo-octanoyl-ACP:NADP+ oxidoreductase (rxn05364_c), EC 1.1.1.0
   NADPH + H+ + 6-methyl-3-oxo-octanoyl-ACP => NADP + 6-methyl-3-hydroxy-octanoyl-ACP  (cytosol)

212. 6-methyl-3-hydroxy-octanoyl-ACP hydro-lyase (rxn05365_c), EC 4.2.1.0
   6-methyl-3-hydroxy-octanoyl-ACP => H2O + 6-methyl-trans-oct-2-enoyl-ACP  (cytosol)

213. 6-methyl-trans-oct-2-enoyl-ACP:NADP+ oxidoreductase (A-specific) (rxn05366_c), EC 1.3.1.0
   NADPH + H+ + 6-methyl-trans-oct-2-enoyl-ACP => NADP + 6-methyl-octanoyl-ACP  (cytosol)

214. 6-methyl-octanoyl-ACP:malonyl-[acyl-carrier-protein] C-acyltransferase (decarboxylating) (rxn05367_c), EC 2.3.1.0
   Malonyl-acyl-carrierprotein- + 6-methyl-octanoyl-ACP => CO2 + ACP + 8-methyl-3-oxo-decanoyl-ACP  (cytosol)

215. 8-methyl-3-oxo-decanoyl-ACP:NADP+ oxidoreductase (rxn05368_c), EC 1.1.1.0
   NADPH + H+ + 8-methyl-3-oxo-decanoyl-ACP => NADP + 8-methyl-3-hydroxy-decanoyl-ACP  (cytosol)

216. 8-methyl-3-hydroxy-decanoyl-ACP hydro-lyase (rxn05369_c), EC 4.2.1.0
   8-methyl-3-hydroxy-decanoyl-ACP => H2O + 8-methyl-trans-dec-2-enoyl-ACP  (cytosol)

217. 8-methyl-trans-dec-2-enoyl-ACP:NAD+ oxidoreductase (A-specific) (rxn05435_c), EC 1.3.1.0
   NADH + H+ + 8-methyl-trans-dec-2-enoyl-ACP => NAD + 8-methyl-decanoyl-ACP  (cytosol)

218. 8-methyl-decanoyl-ACP:malonyl-[acyl-carrier-protein] C-acyltransferase (decarboxylating) (rxn05371_c), EC 2.3.1.0
   Malonyl-acyl-carrierprotein- + 8-methyl-decanoyl-ACP => CO2 + ACP + 10-methyl-3-oxo-dodecanoyl-ACP  (cytosol)

219. 10-methyl-3-oxo-dodecanoyl-ACP:NADP+ oxidoreductase (rxn05372_c), EC 1.1.1.0
   NADPH + H+ + 10-methyl-3-oxo-dodecanoyl-ACP => NADP + 10-methyl-3-hydroxy-dodecanoyl-ACP  (cytosol)

220. 10-methyl-3-hydroxy-dodecanoyl-ACP hydro-lyase (rxn05373_c), EC 4.2.1.0
   10-methyl-3-hydroxy-dodecanoyl-ACP => H2O + 10-methyl-trans-dodec-2-enoyl-ACP  (cytosol)

221. 13-methyl-3-oxo-tetra-decanoyl-ACP:NADP+ oxidoreductase (rxn05401_c), EC 1.1.1.0
   NADPH + H+ + 13-methyl-3-oxo-tetra-decanoyl-ACP => NADP + 13-methyl-3-hydroxy-tetra-decanoyl-ACP  (cytosol)

222. 13-methyl-3-hydroxy-tetra-decanoyl-ACP hydro-lyase (rxn05402_c), EC 4.2.1.0
   13-methyl-3-hydroxy-tetra-decanoyl-ACP => H2O + 13-methyl-trans-tetra-dec-2-enoyl-ACP  (cytosol)

223. 13-methyl-trans-tetra-dec-2-enoyl-ACP:NADP+ oxidoreductase (A-specific) (rxn05403_c), EC 1.3.1.0
   NADPH + H+ + 13-methyl-trans-tetra-dec-2-enoyl-ACP => NADP + 13-methyl-tetra-decanoyl-ACP  (cytosol)

224. 13-methyl-tetra-decanoyl-ACP:malonyl-[acyl-carrier-protein] C-acyltransferase (decarboxylating) (rxn05404_c), EC 2.3.1.0
   Malonyl-acyl-carrierprotein- + 13-methyl-tetra-decanoyl-ACP => CO2 + ACP + 15-methyl-3-oxo-hexa-decanoyl-ACP  (cytosol)

225. 15-methyl-3-oxo-hexa-decanoyl-ACP:NADP+ oxidoreductase (rxn05405_c), EC 1.1.1.0
   NADPH + H+ + 15-methyl-3-oxo-hexa-decanoyl-ACP => NADP + 15-methyl-3-hydroxy-hexa-decanoyl-ACP  (cytosol)

226. 15-methyl-3-hydroxy-hexa-decanoyl-ACP hydro-lyase (rxn05406_c), EC 4.2.1.0
   15-methyl-3-hydroxy-hexa-decanoyl-ACP => H2O + 15-methyl-trans-hexa-dec-2-enoyl-ACP  (cytosol)

227. 15-methyl-trans-hexa-dec-2-enoyl-ACP:NADP+ oxidoreductase (A-specific) (rxn05407_c), EC 1.3.1.0
   NADPH + H+ + 15-methyl-trans-hexa-dec-2-enoyl-ACP => NADP + 15-methyl-hexa-decanoyl-ACP  (cytosol)

228. 15-methyl-hexa-decanoyl-ACP:[acyl-carrier-protein] transferase (rxn05454_c), EC 2.3.1.0
   CoA + 2 H+ + 15-methyl-hexa-decanoyl-ACP => fa11coa + ACP  (cytosol)

229. 9-methyl-decanoyl-ACP:malonyl-[acyl-carrier-protein] C-acyltransferase (decarboxylating) (rxn05396_c), EC 2.3.1.0
   Malonyl-acyl-carrierprotein- + 9-methyl-decanoyl-ACP => CO2 + ACP + 11-methyl-3-oxo-dodecanoyl-ACP  (cytosol)

230. 11-methyl-3-oxo-dodecanoyl-ACP:NADP+ oxidoreductase (rxn05397_c), EC 1.1.1.0
   NADPH + H+ + 11-methyl-3-oxo-dodecanoyl-ACP => NADP + 11-methyl-3-hydroxy-dodecanoyl-ACP  (cytosol)

231. 11-methyl-3-hydroxy-dodecanoyl-ACP hydro-lyase (rxn05398_c), EC 4.2.1.0
   11-methyl-3-hydroxy-dodecanoyl-ACP => H2O + 11-methyl-trans-dodec-2-enoyl-ACP  (cytosol)

232. 11-methyl-trans-dodec-2-enoyl-ACP:NADP+ oxidoreductase (A-specific) (rxn05399_c), EC 1.3.1.0
   NADPH + H+ + 11-methyl-trans-dodec-2-enoyl-ACP => NADP + 11-methyl-dodecanoyl-ACP  (cytosol)

233. 12-methyl-tetra-decanoyl-ACP:malonyl-[acyl-carrier-protein] C-acyltransferase (decarboxylating) (rxn05379_c), EC 2.3.1.0
   Malonyl-acyl-carrierprotein- + 12-methyl-tetra-decanoyl-ACP => CO2 + ACP + 14-methyl-3-oxo-hexa-decanoyl-ACP  (cytosol)

234. 14-methyl-3-oxo-hexa-decanoyl-ACP:NADP+ oxidoreductase (rxn05380_c), EC 1.1.1.0
   NADPH + H+ + 14-methyl-3-oxo-hexa-decanoyl-ACP => NADP + 14-methyl-3-hydroxy-hexa-decanoyl-ACP  (cytosol)

235. 14-methyl-3-hydroxy-hexa-decanoyl-ACP hydro-lyase (rxn05381_c), EC 4.2.1.0
   14-methyl-3-hydroxy-hexa-decanoyl-ACP => H2O + 14-methyl-trans-hexa-dec-2-enoyl-ACP  (cytosol)

236. 14-methyl-trans-hexa-dec-2-enoyl-ACP:NADP+ oxidoreductase (A-specific) (rxn05382_c), EC 1.3.1.0
   NADPH + H+ + 14-methyl-trans-hexa-dec-2-enoyl-ACP => NADP + 14-methyl-hexa-decanoyl-ACP  (cytosol)

237. 14-methyl-hexa-decanoyl-ACP:[acyl-carrier-protein] transferase (rxn05452_c), EC 2.3.1.0
   CoA + 2 H+ + 14-methyl-hexa-decanoyl-ACP => fa12coa + ACP  (cytosol)

238. 7-methyl-octanoyl-ACP:malonyl-[acyl-carrier-protein] C-acyltransferase (decarboxylating) (rxn05392_c), EC 2.3.1.0
   Malonyl-acyl-carrierprotein- + 7-methyl-octanoyl-ACP => CO2 + ACP + 9-methyl-3-oxo-decanoyl-ACP  (cytosol)

239. 9-methyl-3-oxo-decanoyl-ACP:NADP+ oxidoreductase (rxn05393_c), EC 1.1.1.0
   NADPH + H+ + 9-methyl-3-oxo-decanoyl-ACP => NADP + 9-methyl-3-hydroxy-decanoyl-ACP  (cytosol)

240. 9-methyl-3-hydroxy-decanoyl-ACP hydro-lyase (rxn05394_c), EC 4.2.1.0
   9-methyl-3-hydroxy-decanoyl-ACP => H2O + 9-methyl-trans-dec-2-enoyl-ACP  (cytosol)

241. 9-methyl-trans-dec-2-enoyl-ACP:NADP+ oxidoreductase (A-specific) (rxn05395_c), EC 1.3.1.0
   NADPH + H+ + 9-methyl-trans-dec-2-enoyl-ACP => NADP + 9-methyl-decanoyl-ACP  (cytosol)

242. 5-methyl-hexanoyl-ACP:malonyl-[acyl-carrier-protein] C-acyltransferase (decarboxylating) (rxn05388_c), EC 2.3.1.0
   Malonyl-acyl-carrierprotein- + 5-methyl-hexanoyl-ACP => CO2 + ACP + 7-methyl-3-oxo-octanoyl-ACP  (cytosol)

243. 7-methyl-3-oxo-octanoyl-ACP:NADP+ oxidoreductase (rxn05389_c), EC 1.1.1.0
   NADPH + H+ + 7-methyl-3-oxo-octanoyl-ACP => NADP + 7-methyl-3-hydroxy-octanoyl-ACP  (cytosol)

244. 7-methyl-3-hydroxy-octanoyl-ACP hydro-lyase (rxn05390_c), EC 4.2.1.0
   7-methyl-3-hydroxy-octanoyl-ACP => H2O + 7-methyl-trans-oct-2-enoyl-ACP  (cytosol)

245. 7-methyl-trans-oct-2-enoyl-ACP:NADP+ oxidoreductase (A-specific) (rxn05391_c), EC 1.3.1.0
   NADPH + H+ + 7-methyl-trans-oct-2-enoyl-ACP => NADP + 7-methyl-octanoyl-ACP  (cytosol)

246. 5-methyl-3-oxo-hexanoyl-ACP:NADP+ oxidoreductase (rxn05385_c), EC 1.1.1.0
   NADPH + H+ + 5-methyl-3-oxo-hexanoyl-ACP => NADP + 5-methyl-3-hydroxy-hexanoyl-ACP  (cytosol)

247. 5-methyl-3-hydroxy-hexanoyl-ACP hydro-lyase (rxn05386_c), EC 4.2.1.0
   5-methyl-3-hydroxy-hexanoyl-ACP => H2O + 5-methyl-trans-hex-2-enoyl-ACP  (cytosol)

248. 5-methyl-trans-hex-2-enoyl-ACP:NADP+ oxidoreductase (A-specific) (rxn05387_c), EC 1.3.1.0
   NADPH + H+ + 5-methyl-trans-hex-2-enoyl-ACP => NADP + 5-methyl-hexanoyl-ACP  (cytosol)

249. 12-methyl-3-oxo-tetra-decanoyl-ACP:NADP+ oxidoreductase (rxn05376_c), EC 1.1.1.0
   NADPH + H+ + 12-methyl-3-oxo-tetra-decanoyl-ACP => NADP + 12-methyl-3-hydroxy-tetra-decanoyl-ACP  (cytosol)

250. 12-methyl-3-hydroxy-tetra-decanoyl-ACP hydro-lyase (rxn05377_c), EC 4.2.1.0
   12-methyl-3-hydroxy-tetra-decanoyl-ACP => H2O + 12-methyl-trans-tetra-dec-2-enoyl-ACP  (cytosol)

251. 12-methyl-trans-tetra-dec-2-enoyl-ACP:NADP+ oxidoreductase (A-specific) (rxn05378_c), EC 1.3.1.0
   NADPH + H+ + 12-methyl-trans-tetra-dec-2-enoyl-ACP => NADP + 12-methyl-tetra-decanoyl-ACP  (cytosol)